One subsystem of filtered-Reactions.tbl (DriesClose/Validation-PaRMMoSaHN), a genome-scale metabolic model of an organism or community that the file does not name: 7 reactions and 2 genes.

reaction | equation | compartment | EC | gene rule | PMID
citrate hydroxymutase | Citrate <=> Isocitrate | cytosol | 4.2.1.3, 4.2.1.4 | EGBHEG_22805 or EGBHEG_23950 | -
isocitrate hydro-lyase (cis-aconitate-forming) | Isocitrate <=> H2O + cis-Aconitate | cytosol | 4.2.1.3, 4.2.1.4 | EGBHEG_22805 or EGBHEG_23950 | -
citrate hydro-lyase (cis-aconitate-forming) | Citrate <=> H2O + cis-Aconitate | cytosol | 4.2.1.3, 4.2.1.4 | EGBHEG_22805 or EGBHEG_23950 | -
isocitrate hydro-lyase (cis-aconitate-forming) | D-threo-Isocitric acid <=> H2O + cis-Aconitate | cytosol | 4.2.1.3, 4.2.1.4 | EGBHEG_22805 or EGBHEG_23950 | -
isocitrate hydro-lyase (cis-aconitate-forming) | D-erythro-Isocitric acid <=> H2O + cis-Aconitate | cytosol | 4.2.1.3, 4.2.1.4 | EGBHEG_22805 or EGBHEG_23950 | -
citrate hydroxymutase | Citrate <=> D-threo-Isocitric acid | cytosol | 4.2.1.3, 4.2.1.4 | EGBHEG_22805 or EGBHEG_23950 | -
citrate hydroxymutase | Citrate <=> D-erythro-Isocitric acid | cytosol | 4.2.1.3, 4.2.1.4 | EGBHEG_22805 or EGBHEG_23950 | -

Subsystem: glyoxylate cycle